bin_009 (David-Lee86/min-com-choc): NAD de novo biosynthesis I (from aspartate)
Organism: an organism or community that the file does not name
6 reactions and 4 genes.

1. L-aspartate oxidase (L-ASPARTATE-OXID-RXN)
   L-aspartate + dioxygen -> H+ + 2-iminosuccinate + hydrogen peroxide  (cytosol)

2. quinolinate synthase (QUINOLINATE-SYNTHA-RXN)
   2-iminosuccinate + glycerone phosphate -> quinolinate + 2 H2O + phosphate  (cytosol)
   Genes: bin_009_contig4_114427_115419_+

3. Nicotinate-nucleotide:pyrophosphate phosphoribosyltransferase (QUINOPRIBOTRANS-RXN)
   5-phospho-α-D-ribose 1-diphosphate + quinolinate + 2 H+ -> β-nicotinate D-ribonucleotide + diphosphate + CO2  (cytosol)
   Genes: bin_009_contig4_115442_116221_+

4. ATP:nicotinamide-nucleotide adenylyltransferase (NICONUCADENYLYLTRAN-RXN)
   β-nicotinate D-ribonucleotide + ATP + H+ -> nicotinate adenine dinucleotide + diphosphate  (cytosol)

5. Deamido-NAD+:L-glutamine amido-ligase (AMP-forming) (NAD-SYNTH-GLN-RXN)
   ATP + nicotinate adenine dinucleotide + L-glutamine + H2O -> H+ + L-glutamate + AMP + diphosphate + NAD+  (cytosol)
   Genes: (bin_009_contig6_101488_102108_+) or (bin_009_contig6_102170_103363_+)

6. Deamino-NAD+:ammonia ligase (AMP-forming) (NAD-SYNTH-NH3-RXN)
   ammonium + ATP + nicotinate adenine dinucleotide -> H+ + AMP + diphosphate + NAD+  (cytosol)
   Genes: (bin_009_contig6_101488_102108_+) or (bin_009_contig6_102170_103363_+)

Genes: bin_009_contig6_101488_102108_+, bin_009_contig6_102170_103363_+, bin_009_contig4_115442_116221_+, bin_009_contig4_114427_115419_+